One subsystem of Path2Models BMID000000141639, a genome-scale metabolic model of Sphaerochaeta globosa (strain ATCC BAA-1886 / DSM 22777 / Buddy): 1 reaction and 4 genes.
The model assigns no subsystems; reactions are grouped by the KEGG pathway of their KEGG reaction, so a group may be only a fragment of its pathway. Arrows are two-way because the pipeline did not curate directions.

- H2O + cis-beta-D-glucosyl-2-hydroxycinnamate ⇌ cis-2-coumarate + D-glucopyranose in the intracellular. beta-D-Glucosyl-2-coumarinate glucohydrolase (EC 3.2.1.21), encoded by SpiBuddy_0209 or SpiBuddy_0788 or SpiBuddy_1170 or SpiBuddy_2162.

Subsystem: Phenylpropanoid biosynthesis